AGORA2 Campylobacter jejuni subsp jejuni LMG 9217: Cholesterol metabolism
Organism: Campylobacter jejuni subsp jejuni LMG 9217
3 reactions and 2 genes.

- Dimethylallyl diphosphate + Isopentenyl diphosphate -> Geranyl diphosphate + Diphosphate in the cytosol. Dimethylallyltranstransferase (EC 2.5.1.1), encoded by CJE140_RS00985 and unknown genes.
- Geranyl diphosphate + Isopentenyl diphosphate -> Farnesyl diphosphate + Diphosphate in the cytosol. Geranyltranstransferase (EC 2.5.1.10), encoded by (unknown gene and CJE140_RS00985 and unknown genes or CJE140_RS00985.
- Farnesyl diphosphate + Isopentenyl diphosphate -> Diphosphate + trans,trans,cis-Geranylgeranyl diphosphate in the cytosol. Farnesyltranstransferase (Trans, Trans, Cis-Geranylgeranyl Diphosphate-Generating) (EC 2.5.1.-), encoded by CJE140_RS02670.

Genes: CJE140_RS00985, CJE140_RS02670